One subsystem of AGORA2 Staphylococcus aureus M1311, a genome-scale metabolic model of Staphylococcus aureus M1311, version 2.01: 5 reactions and 4 genes.

- ATP + H+ + Propionate -> Propinol adenylate + Diphosphate in the cytosol. Propanoate:CoA ligase (AMP-forming) irreversible, encoded by U7O_RS11690.
- Propinol adenylate + CoA <-> AMP + H+ + Propanoyl-CoA in the cytosol. Propinol Adenylate:Coa Ligase (AMP-Forming) Ec:6.2.1.17 Ec:6.2.1.1, encoded by U7O_RS11690.
- ATP + D-glycerate -> 3-Phospho-D-glycerate + ADP + H+ in the cytosol. ATP:(R)-Glycerate 3-Phosphotransferase Ec:2.7.1.31, encoded by U7O_RS07935 or U7O_RS16105.
- Isocitrate + NADP+ <-> oxalatosuccinate(3-) + H+ + NADPH in the cytosol. Isocitrate:NADP+ Oxidoreductase (Decarboxylating) Ec:1.1.1.42, encoded by U7O_RS11885.
- oxalatosuccinate(3-) + H+ -> 2-Oxoglutarate + CO2 in the cytosol. Oxalosuccinate:NADP+ Oxidoreductase (Decarboxylating) Ec:1.1.1.42, encoded by U7O_RS11885.

Subsystem: Unassigned